Gut microbiome atlas model msp_0802: Citrate cycle (TCA cycle)
Organism: Bacteroidales bacterium H3 (metagenomic species pangenome msp_0802)
5 reactions.
The model file names no subsystems; reactions are grouped by the subsystem or pathway that their identifiers have in BiGG, VMH, KEGG or MetaCyc, so a group may be only a fragment of its pathway.

reaction | equation | compartment | EC | gene rule | PMID
(S)-malate:NAD+ oxidoreductase | NAD + L-Malate ⇌ NADH + Oxaloacetate + H+ | cytosol | 1.1.1.37 | - | -
Pyruvate:carbon-dioxide ligase (ADP-forming) | ATP + Pyruvate + H2CO3 ⇌ ADP + Phosphate + Oxaloacetate + H+ | cytosol | 6.4.1.1 | - | -
(S)-Malate hydro-lyase | L-Malate ⇌ H2O + Fumarate | cytosol | 4.2.1.2 | - | -
Succinate:ubiquinone oxidoreductase | Succinate + Q ⇌ Fumarate + QH2 | cytosol | 1.3.5.1 | - | -
2-oxoglutarate:ferredoxin oxidoreductase (decarboxylating) | CoA + 2-Oxoglutarate + 2 Oxidizedferredoxin → CO2 + 2 H+ + Succinyl-CoA + 2 Reducedferredoxin | cytosol | 1.2.7.3 | - | -